PWY3O-1743 in an organism or community that the file does not name
Subsystem of agita_genomic (mishakula-group/Dechloromonas_agitata_GSM), a genome-scale metabolic model of an organism or community that the file does not name. It holds 3 reactions and 3 genes.

1. ATP:D-mannose 6-phosphotransferase (AM6PTh), EC 2.7.1.7
   ATP-c0 + D-Mannose-c0 → H+-c0 + ADP-c0 + D-mannose-6-phosphate-c0  (cytosol)
   Genes: NZ_KI912532_1_1518176_1517277 or NZ_KI912532_1_839601_840488

2. D-mannose-6-phosphate aldose-ketose-isomerase (rxn00559_c0), EC 5.3.1.8
   D-mannose-6-phosphate-c0 ⇌ D-fructose-6-phosphate  (cytosol)
   Genes: NZ_KI912532_1_2814150_2812711

3. D-mannose-6-phosphate aldose-ketose-isomerase (rxn15270_c0), EC 5.3.1.8
   D-mannose-6-phosphate-c0 ⇌ beta-D-Fructose 6-phosphate-c0  (cytosol)
   Genes: NZ_KI912532_1_2814150_2812711

Genes: NZ_KI912532_1_2814150_2812711, NZ_KI912532_1_1518176_1517277, NZ_KI912532_1_839601_840488